Alginate biosynthesis in an organism or community that the file does not name
Subsystem of SRR9205930.asm1 (Gibbons-Lab/2021_microbiome_course_data), a genome-scale metabolic model of an organism or community that the file does not name. It holds 4 reactions and 2 genes.
The model file names no subsystems; reactions are grouped by the subsystem or pathway that their identifiers have in BiGG, VMH, KEGG or MetaCyc, so a group may be only a fragment of its pathway.

- GDP-D-mannose + H2O + 2 NAD+ => GDP D mannuronate + 3 H+ + 2 NADH in the cytosol. GDP mannose 6 dehydrogenase, encoded by k141_63_50.
- 5 GDP D mannuronate [cytosol] + H2O [cytosol] => 5 GDP [cytosol] + 5 H+ [periplasm] + Prealginate KT2440 beta 1 4 linked copolymers of beta D mannuronic acid 5 units [periplasm]. Prealginate biosynthesis from KT2440, no gene assigned.
- 5 Acetyl-CoA [cytosol] + Prealginate KT2440 beta 1 4 linked copolymers of beta D mannuronic acid 5 units [periplasm] => Alginate 5 units of D mannuronate completelly acetylated [periplasm] + 5 CoA [cytosol]. O Acetylation of Alginate  5 units   acetyl coa dependent, encoded by k141_41_210.
- Alginate 5 units of D mannuronate completelly acetylated [periplasm] => Alginate 5 units of D mannuronate completelly acetylated [extracellular space]. Alginate secretion  AlgE dependent, no gene assigned.

Genes: k141_41_210, k141_63_50